Taurine and hypotaurine metabolism in Homo sapiens
Subsystem of Th2_Cell_SpecificModel (HelikarLab/COMO), a genome-scale metabolic model of Homo sapiens. It holds 5 reactions and 2 genes.

- 2 3-Sulfino-L-Alanine + 2 H+ + Oxygen → 2 L-Cysteic Acid in the cytoplasm. Cysteinesulfinic Acid Oxidase (EC 4.1.1.15), no gene assigned. as described in Bender (Nutritional biochmeistry of the vitamins, 2nd edition)  MM
- Cysteamine + Oxygen → H+ + Hypotaurine in the cytoplasm. Cysteamine:Oxygen Oxidoreductase (EC 1.13.11.19), encoded by ADO.
- 2 Hypotaurine + Oxygen → 2 Taurine in the cytoplasm. Hypotaurine Oxidase, no gene assigned. PMID 15189131. SAB mechanism follows uncertain information in PMID 15189131
- H2O + Hypotaurine + NAD+ ⇌ H+ + NADH + Taurine in the cytoplasm. Hypotaurine:NAD+ Oxidoreductase (EC 1.8.1.3), no gene assigned.
- Sodium [cytoplasm] + Taurine [cytoplasm] ⇌ Sodium [peroxisome] + Taurine [peroxisome]. Taurine Transport (Sodium Symport) (Cytosol to Peroxisome), encoded by SLC6A6.

Genes: ADO, SLC6A6